One subsystem of 2702.147 (emmamglass/bacterialvaginosis_interactions), a genome-scale metabolic model of Gardnerella vaginalis: 14 reactions and 9 genes.
The model file names no subsystems; reactions are grouped by the subsystem or pathway that their identifiers have in BiGG, VMH, KEGG or MetaCyc, so a group may be only a fragment of its pathway.
The model names genes by KEGG entries, such as lpil:LIP_0154. These are probably homologs, not this organism's own genes.

reaction | equation | compartment | EC | gene rule | PMID
5-Formyltetrahydrofolate Cyclo-Ligase | 5-Formyltetrahydrofolate + ATP -> ADP + Phosphate + 5-10-Methenyltetrahydrofolate | cytosol | 6.3.3.2 | lpil:LIP_0154 | -
N2-Formyl-N1-(5-phospho-D-ribosyl)glycinamide formyltransferase | N-Formyl-GAR + 2 H+ + Tetrahydrofolate <-> 5-10-Methenyltetrahydrofolate + GAR + H2O | cytosol | 2.1.2.2 | gva:HMPREF0424_1029 | -
Methenyltetrahydrofolate Cyclohydrolase | H+ + 10-Formyltetrahydrofolate <-> H2O + 5-10-Methenyltetrahydrofolate | cytosol | 3.5.4.9 | gva:HMPREF0424_0600 | -
Methylenetetrahydrofolate Dehydrogenase (Nadp+) | NADPH + 5-10-Methenyltetrahydrofolate <-> 5-10-Methylenetetrahydrofolate + NADP | cytosol | 1.5.1.5 | gva:HMPREF0424_0600 | -
5-Methyltetrahydrofolate:Nad+ Oxidoreductase | NADH + H+ + 5-10-Methylenetetrahydrofolate <-> NAD + 5-Methyltetrahydrofolate | cytosol | 1.5.1.20 | gva:HMPREF0424_0933 | -
5,10-methylenetetrahydrofolate reductase (FADH)-(NADP) | NADPH + H+ + 5-10-Methylenetetrahydrofolate <-> NADP + 5-Methyltetrahydrofolate | cytosol | 1.5.1.20 | gva:HMPREF0424_0933 | -
5,6,7,8-Tetrahydrofolate:Nadp+ Oxidoreductase | Folate + 2 NADPH + 2 H+ <-> Tetrahydrofolate + 2 NADP | cytosol | 1.5.1.3 | gva:HMPREF0424_0405 | -
5,6,7,8-tetrahydrofolate:NADP+ oxidoreductase | NADP + Tetrahydrofolate <-> NADPH + H+ + Dihydrofolate | cytosol | 1.5.1.3 | gva:HMPREF0424_0405 | -
Dihydrofolate:NAD+ oxidoreductase | Dihydrofolate + NAD <-> NADH + H+ + Folate | cytosol | 1.5.1.3 | gva:HMPREF0424_0405 | -
5,6,7,8-Tetrahydrofolate:NAD+ oxidoreductase | 2 NAD + Tetrahydrofolate <-> 2 NADH + 2 H+ + Folate | cytosol | 1.5.1.3 | gva:HMPREF0424_0405 | -
Dihydrofolate:NADP+ oxidoreductase | NADP + Dihydrofolate <-> NADPH + H+ + Folate | cytosol | 1.5.1.3 | gva:HMPREF0424_0405 | -
5,6,7,8-Tetrahydrofolate:NAD+ oxidoreductase | NADH + H+ + Dihydrofolate <-> NAD + Tetrahydrofolate | cytosol | 1.5.1.3 | gva:HMPREF0424_0405 | -
Formate--Tetrahydrofolate Ligase | ATP + Formate + Tetrahydrofolate <-> ADP + Phosphate + 10-Formyltetrahydrofolate | cytosol | 6.3.4.3 | gva:HMPREF0424_1261 | -
10-Formyltetrahydrofolate:L-methionyl-tRNA N-formyltransferase | L-Methionyl-tRNA + 10-Formyltetrahydrofolate <-> N-Formylmethionyl-tRNA + H+ + Tetrahydrofolate | cytosol | 2.1.2.9 | exm:U719_10860 or tmr:Tmar_0918 or gva:HMPREF0424_0899 | -

Genes: gva:HMPREF0424_0405, gva:HMPREF0424_1029, gva:HMPREF0424_1261, gva:HMPREF0424_0600, exm:U719_10860, tmr:Tmar_0918, gva:HMPREF0424_0899, lpil:LIP_0154, gva:HMPREF0424_0933

Subsystem: One carbon pool by folate